AGORA2 Salmonella enterica subsp enterica serovar Agona str 71 E 05: Fatty acid synthesis
Organism: Salmonella enterica subsp enterica serovar Agona str 71 E 05
131 reactions and 11 genes.

- 2-methylpropionyl-ACP,isobutyryl-ACP + H+ + Malonyl-[acyl-carrier protein] → 4-methyl-3-oxo-pentanoyl-ACP + acyl carrier protein + CO2 in the cytosol. 2-methylpropionyl-ACPmalonyl-[acyl-carrier-protein] C-acyltransferase (decarboxylating) (EC 2.3.1.41), encoded by SA71_RS15990 and SA71_RS16010.
- 4-methyl-3-oxo-pentanoyl-ACP + H+ + NADPH ⇌ 4-methyl-3-hydroxy-pentanoyl-ACP + NADP+ in the cytosol. 4-methyl-3-oxo-pentanoyl-ACPNADP+ oxidoreductase (EC 1.1.1.100), encoded by SA71_RS16000.
- 3-methylbutanoyl-ACP,isovaleryl-ACP + H+ + Malonyl-[acyl-carrier protein] → 5-methyl-3-oxo-hexanoyl-ACP + acyl carrier protein + CO2 in the cytosol. 3-methylbutanoyl-ACPmalonyl-[acyl-carrier-protein] C-acyltransferase (decarboxylating) (EC 2.3.1.41), encoded by SA71_RS16010 and SA71_RS15990.
- 5-methyl-3-oxo-hexanoyl-ACP + H+ + NADPH ⇌ 5-methyl-3-hydroxy-hexanoyl-ACP + NADP+ in the cytosol. 5-methyl-3-oxo-hexanoyl-ACPNADP+ oxidoreductase (EC 1.1.1.100), encoded by SA71_RS16000.
- 5-methyl-3-hydroxy-hexanoyl-ACP → 5-methyl-trans-hex-2-enoyl-ACP + H2O in the cytosol. 5-methyl-3-hydroxy-hexanoyl-ACP hydro-lyase (EC 4.2.1.59), no gene assigned.
- 5-methyl-trans-hex-2-enoyl-ACP + H+ + NADH → 5-methyl-hexanoyl-ACP + NAD+ in the cytosol. 5-methyl-trans-hex-2-enoyl-ACPNAD+ oxidoreductase (A-specific) (EC 1.3.1.9), encoded by SA71_RS12685.
- 5-methyl-hexanoyl-ACP + H+ + Malonyl-[acyl-carrier protein] → 7-methyl-3-oxo-octanoyl-ACP + acyl carrier protein + CO2 in the cytosol. 5-methyl-hexanoyl-ACPmalonyl-[acyl-carrier-protein] C-acyltransferase (decarboxylating) (EC 2.3.1.41), encoded by SA71_RS16010 and SA71_RS15990.
- 7-methyl-3-oxo-octanoyl-ACP + H+ + NADPH ⇌ 7-methyl-3-hydroxy-octanoyl-ACP + NADP+ in the cytosol. 7-methyl-3-oxo-octanoyl-ACPNADP+ oxidoreductase (EC 1.1.1.100), encoded by SA71_RS16000.
- 7-methyl-3-hydroxy-octanoyl-ACP → 7-methyl-trans-oct-2-enoyl-ACP + H2O in the cytosol. 7-methyl-3-hydroxy-octanoyl-ACP hydro-lyase (EC 4.2.1.59), no gene assigned.
- 7-methyl-trans-oct-2-enoyl-ACP + H+ + NADH → 7-methyl-octanoyl-ACP + NAD+ in the cytosol. 7-methyl-trans-oct-2-enoyl-ACPNAD+ oxidoreductase (A-specific) (EC 1.3.1.9), encoded by SA71_RS12685.
- 7-methyl-octanoyl-ACP + H+ + Malonyl-[acyl-carrier protein] → 9-methyl-3-oxo-decanoyl-ACP + acyl carrier protein + CO2 in the cytosol. 7-methyl-octanoyl-ACPmalonyl-[acyl-carrier-protein] C-acyltransferase (decarboxylating) (EC 2.3.1.41), encoded by SA71_RS15990 and SA71_RS16010.
- 9-methyl-3-oxo-decanoyl-ACP + H+ + NADPH ⇌ 9-methyl-3-hydroxy-decanoyl-ACP + NADP+ in the cytosol. 9-methyl-3-oxo-decanoyl-ACPNADP+ oxidoreductase (EC 1.1.1.100), encoded by SA71_RS16000.
- 9-methyl-3-hydroxy-decanoyl-ACP → 9-methyl-trans-dec-2-enoyl-ACP + H2O in the cytosol. 9-methyl-3-hydroxy-decanoyl-ACP hydro-lyase (EC 4.2.1.59), no gene assigned.
- 9-methyl-trans-dec-2-enoyl-ACP + H+ + NADH → 9-methyl-decanoyl-ACP + NAD+ in the cytosol. 9-methyl-trans-dec-2-enoyl-ACPNAD+ oxidoreductase (A-specific) (EC 1.3.1.9), encoded by SA71_RS12685.
- 9-methyl-decanoyl-ACP + H+ + Malonyl-[acyl-carrier protein] → 11-methyl-3-oxo-dodecanoyl-ACP + acyl carrier protein + CO2 in the cytosol. 9-methyl-decanoyl-ACPmalonyl-[acyl-carrier-protein] C-acyltransferase (decarboxylating) (EC 2.3.1.41), encoded by SA71_RS15990 and SA71_RS16010.
- 11-methyl-3-oxo-dodecanoyl-ACP + H+ + NADPH ⇌ 11-methyl-3-hydroxy-dodecanoyl-ACP + NADP+ in the cytosol. 11-methyl-3-oxo-dodecanoyl-ACPNADP+ oxidoreductase (EC 1.1.1.100), encoded by SA71_RS16000.
- 11-methyl-3-hydroxy-dodecanoyl-ACP → 11-methyl-trans-dodec-2-enoyl-ACP + H2O in the cytosol. 11-methyl-3-hydroxy-dodecanoyl-ACP hydro-lyase (EC 4.2.1.59), no gene assigned.
- 11-methyl-trans-dodec-2-enoyl-ACP + H+ + NADH → 11-methyl-dodecanoyl-ACP + NAD+ in the cytosol. 11-methyl-trans-dodec-2-enoyl-ACPNAD+ oxidoreductase (A-specific) (EC 1.3.1.9), encoded by SA71_RS12685.
- 11-methyl-dodecanoyl-ACP + H+ + Malonyl-[acyl-carrier protein] → 13-methyl-3-oxo-tetra-decanoyl-ACP + acyl carrier protein + CO2 in the cytosol. 11-methyl-dodecanoyl-ACPmalonyl-[acyl-carrier-protein] C-acyltransferase (decarboxylating) (EC 2.3.1.41), encoded by SA71_RS15990 and SA71_RS16010.
- 13-methyl-3-oxo-tetra-decanoyl-ACP + H+ + NADPH ⇌ 13-methyl-3-hydroxy-tetra-decanoyl-ACP + NADP+ in the cytosol. 13-methyl-3-oxo-tetra-decanoyl-ACPNADP+ oxidoreductase (EC 1.1.1.100), encoded by SA71_RS16000.
- 13-methyl-3-hydroxy-tetra-decanoyl-ACP → 13-methyl-trans-tetra-dec-2-enoyl-ACP + H2O in the cytosol. 13-methyl-3-hydroxy-tetra-decanoyl-ACP hydro-lyase (EC 4.2.1.59), no gene assigned.
- 13-methyl-trans-tetra-dec-2-enoyl-ACP + H+ + NADH → 13-methyl-tetra-decanoyl-ACP + NAD+ in the cytosol. 13-methyl-trans-tetra-dec-2-enoyl-ACPNAD+ oxidoreductase (A-specific) (EC 1.3.1.9), encoded by SA71_RS12685.
- 13-methyl-tetra-decanoyl-ACP + H+ + Malonyl-[acyl-carrier protein] → 15-methyl-3-oxo-hexa-decanoyl-ACP + acyl carrier protein + CO2 in the cytosol. 13-methyl-tetra-decanoyl-ACPmalonyl-[acyl-carrier-protein] C-acyltransferase (decarboxylating) (EC 2.3.1.41), encoded by SA71_RS15990 and SA71_RS16010.
- 15-methyl-3-oxo-hexa-decanoyl-ACP + H+ + NADPH ⇌ 15-methyl-3-hydroxy-hexa-decanoyl-ACP + NADP+ in the cytosol. 15-methyl-3-oxo-hexa-decanoyl-ACPNADP+ oxidoreductase (EC 1.1.1.100), encoded by SA71_RS16000.
- 15-methyl-3-hydroxy-hexa-decanoyl-ACP → 15-methyl-trans-hexa-dec-2-enoyl-ACP + H2O in the cytosol. 15-methyl-3-hydroxy-hexa-decanoyl-ACP hydro-lyase (EC 4.2.1.59), no gene assigned.
- 15-methyl-trans-hexa-dec-2-enoyl-ACP + H+ + NADH → 15-methyl-hexa-decanoyl-ACP + NAD+ in the cytosol. 15-methyl-trans-hexa-dec-2-enoyl-ACPNAD+ oxidoreductase (A-specific) (EC 1.3.1.9), encoded by SA71_RS12685.
- 2-methylbutanoyl-ACP,2-methylbutyryl-ACP + H+ + Malonyl-[acyl-carrier protein] → 4-methyl-3-oxo-hexanoyl-ACP + acyl carrier protein + CO2 in the cytosol. 4-methyl-3-oxo-hexanoyl-ACPmalonyl-[acyl-carrier-protein] C-acyltransferase (decarboxylating) (EC 2.3.1.41), encoded by SA71_RS15990 and SA71_RS16010.
- 4-methyl-3-oxo-hexanoyl-ACP + H+ + NADPH ⇌ 4-methyl-3-hydroxy-hexanoyl-ACP + NADP+ in the cytosol. 4-methyl-3-oxo-hexanoyl-ACPNADP+ oxidoreductase (EC 1.1.1.100), encoded by SA71_RS16000.
- 4-methyl-3-hydroxy-hexanoyl-ACP → 4-methyl-trans-hex-2-enoyl-ACP + H2O in the cytosol. 4-methyl-3-hydroxy-hexanoyl-ACP hydro-lyase (EC 4.2.1.59), no gene assigned.
- 4-methyl-trans-hex-2-enoyl-ACP + H+ + NADH → 4-methyl-hexanoyl-ACP + NAD+ in the cytosol. 4-methyl-trans-hex-2-enoyl-ACPNAD+ oxidoreductase (A-specific) (EC 1.3.1.9), encoded by SA71_RS12685.
- 4-methyl-hexanoyl-ACP + H+ + Malonyl-[acyl-carrier protein] → 6-methyl-3-oxo-octanoyl-ACP + acyl carrier protein + CO2 in the cytosol. 4-methyl-hexanoyl-ACPmalonyl-[acyl-carrier-protein] C-acyltransferase (decarboxylating) (EC 2.3.1.41), encoded by SA71_RS15990 and SA71_RS16010.
- 6-methyl-3-oxo-octanoyl-ACP + H+ + NADPH ⇌ 6-methyl-3-hydroxy-octanoyl-ACP + NADP+ in the cytosol. 6-methyl-3-oxo-octanoyl-ACPNADP+ oxidoreductase (EC 1.1.1.100), encoded by SA71_RS16000.
- 6-methyl-3-hydroxy-octanoyl-ACP → 6-methyl-trans-oct-2-enoyl-ACP + H2O in the cytosol. 6-methyl-3-hydroxy-octanoyl-ACP hydro-lyase (EC 4.2.1.59), no gene assigned.
- 6-methyl-trans-oct-2-enoyl-ACP + H+ + NADH → 6-methyl-octanoyl-ACP + NAD+ in the cytosol. 6-methyl-trans-oct-2-enoyl-ACPNAD+ oxidoreductase (A-specific) (EC 1.3.1.9), encoded by SA71_RS12685.
- 6-methyl-octanoyl-ACP + H+ + Malonyl-[acyl-carrier protein] → 8-methyl-3-oxo-decanoyl-ACP + acyl carrier protein + CO2 in the cytosol. 6-methyl-octanoyl-ACPmalonyl-[acyl-carrier-protein] C-acyltransferase (decarboxylating) (EC 2.3.1.41), encoded by SA71_RS16010 and SA71_RS15990.
- 8-methyl-3-oxo-decanoyl-ACP + H+ + NADPH ⇌ 8-methyl-3-hydroxy-decanoyl-ACP + NADP+ in the cytosol. 8-methyl-3-oxo-decanoyl-ACPNADP+ oxidoreductase (EC 1.1.1.100), encoded by SA71_RS16000.
- 8-methyl-3-hydroxy-decanoyl-ACP → 8-methyl-trans-dec-2-enoyl-ACP + H2O in the cytosol. 8-methyl-3-hydroxy-decanoyl-ACP hydro-lyase (EC 4.2.1.59), no gene assigned.
- 8-methyl-trans-dec-2-enoyl-ACP + H+ + NADH → 8-methyl-decanoyl-ACP + NAD+ in the cytosol. 8-methyl-trans-dec-2-enoyl-ACPNAD+ oxidoreductase (A-specific) (EC 1.3.1.9), encoded by SA71_RS12685.
- 8-methyl-decanoyl-ACP + H+ + Malonyl-[acyl-carrier protein] → 10-methyl-3-oxo-dodecanoyl-ACP + acyl carrier protein + CO2 in the cytosol. 8-methyl-decanoyl-ACPmalonyl-[acyl-carrier-protein] C-acyltransferase (decarboxylating) (EC 2.3.1.41), encoded by SA71_RS16010 and SA71_RS15990.
- 10-methyl-3-oxo-dodecanoyl-ACP + H+ + NADPH ⇌ 10-methyl-3-hydroxy-dodecanoyl-ACP + NADP+ in the cytosol. 10-methyl-3-oxo-dodecanoyl-ACPNADP+ oxidoreductase (EC 1.1.1.100), encoded by SA71_RS16000.
- 10-methyl-3-hydroxy-dodecanoyl-ACP → 10-methyl-trans-dodec-2-enoyl-ACP + H2O in the cytosol. 10-methyl-3-hydroxy-dodecanoyl-ACP hydro-lyase (EC 4.2.1.59), no gene assigned.
- 10-methyl-trans-dodec-2-enoyl-ACP + H+ + NADH → 10-methyl-dodecanoyl-ACP + NAD+ in the cytosol. 10-methyl-trans-dodec-2-enoyl-ACPNAD+ oxidoreductase (A-specific) (EC 1.3.1.9), encoded by SA71_RS12685.
- 10-methyl-dodecanoyl-ACP + H+ + Malonyl-[acyl-carrier protein] → 12-methyl-3-oxo-tetra-decanoyl-ACP + acyl carrier protein + CO2 in the cytosol. 10-methyl-dodecanoyl-ACPmalonyl-[acyl-carrier-protein] C-acyltransferase (decarboxylating) (EC 2.3.1.41), encoded by SA71_RS16010 and SA71_RS15990.
- 12-methyl-3-oxo-tetra-decanoyl-ACP + H+ + NADPH ⇌ 12-methyl-3-hydroxy-tetra-decanoyl-ACP + NADP+ in the cytosol. 12-methyl-3-oxo-tetra-decanoyl-ACPNADP+ oxidoreductase (EC 1.1.1.100), encoded by SA71_RS16000.
- 12-methyl-3-hydroxy-tetra-decanoyl-ACP → 12-methyl-trans-tetra-dec-2-enoyl-ACP + H2O in the cytosol. 12-methyl-3-hydroxy-tetra-decanoyl-ACP hydro-lyase (EC 4.2.1.59), no gene assigned.
- 12-methyl-trans-tetra-dec-2-enoyl-ACP + H+ + NADH → 12-methyl-tetra-decanoyl-ACP + NAD+ in the cytosol. 12-methyl-trans-tetra-dec-2-enoyl-ACPNAD+ oxidoreductase (A-specific) (EC 1.3.1.9), encoded by SA71_RS12685.
- 12-methyl-tetra-decanoyl-ACP + H+ + Malonyl-[acyl-carrier protein] → 14-methyl-3-oxo-hexa-decanoyl-ACP + acyl carrier protein + CO2 in the cytosol. 12-methyl-tetra-decanoyl-ACPmalonyl-[acyl-carrier-protein] C-acyltransferase (decarboxylating) (EC 2.3.1.41), encoded by SA71_RS16010 and SA71_RS15990.
- 14-methyl-3-oxo-hexa-decanoyl-ACP + H+ + NADPH ⇌ 14-methyl-3-hydroxy-hexa-decanoyl-ACP + NADP+ in the cytosol. 14-methyl-3-oxo-hexa-decanoyl-ACPNADP+ oxidoreductase (EC 1.1.1.100), encoded by SA71_RS16000.
- 14-methyl-3-hydroxy-hexa-decanoyl-ACP → 14-methyl-trans-hexa-dec-2-enoyl-ACP + H2O in the cytosol. 14-methyl-3-hydroxy-hexa-decanoyl-ACP hydro-lyase (EC 4.2.1.59), no gene assigned.
- 14-methyl-trans-hexa-dec-2-enoyl-ACP + H+ + NADH → 14-methyl-hexa-decanoyl-ACP + NAD+ in the cytosol. 14-methyl-trans-hexa-dec-2-enoyl-ACPNAD+ oxidoreductase (A-specific) (EC 1.3.1.9), encoded by SA71_RS12685.
- 10-methyl-trans-undec-2-enoyl-ACP + H+ + NADH → 10-methyl-undecanoyl-ACP + NAD+ in the cytosol. 10-methyl-trans-undec-2-enoyl-ACPNAD+ oxidoreductase (A-specific) (EC 1.3.1.9), encoded by SA71_RS12685.
- 10-methyl-undecanoyl-ACP + H+ + Malonyl-[acyl-carrier protein] → 12-methyl-3-oxo-tridecanoyl-ACP + acyl carrier protein + CO2 in the cytosol. 10-methyl-undecanoyl-ACPmalonyl-[acyl-carrier-protein] C-acyltransferase (decarboxylating) (EC 2.3.1.41), encoded by SA71_RS16010 and SA71_RS15990.
- 12-methyl-3-oxo-tridecanoyl-ACP + H+ + NADPH ⇌ 12-methyl-3-hydroxy-tridecanoyl-ACP + NADP+ in the cytosol. 12-methyl-3-oxo-tridecanoyl-ACPNADP+ oxidoreductase (EC 1.1.1.100), encoded by SA71_RS16000.
- 12-methyl-trans-tridec-2-enoyl-ACP + H+ + NADH → 12-methyl-tridecanoyl-ACP + NAD+ in the cytosol. 12-methyl-trans-tridec-2-enoyl-ACPNAD+ oxidoreductase (A-specific) (EC 1.3.1.9), encoded by SA71_RS12685.
- 12-methyl-tridecanoyl-ACP + H+ + Malonyl-[acyl-carrier protein] → 14-methyl-3-oxo-pentadecanoyl-ACP + acyl carrier protein + CO2 in the cytosol. 12-methyl-tridecanoyl-ACPmalonyl-[acyl-carrier-protein] C-acyltransferase (decarboxylating) (EC 2.3.1.41), encoded by SA71_RS15990 and SA71_RS16010.
- 14-methyl-3-oxo-pentadecanoyl-ACP + H+ + NADPH ⇌ 14-methyl-3-hydroxy-pentadecanoyl-ACP + NADP+ in the cytosol. 14-methyl-3-oxo-pentadecanoyl-ACPNADP+ oxidoreductase (EC 1.1.1.100), encoded by SA71_RS16000.
- 14-methyl-trans-pentadec-2-enoyl-ACP + H+ + NADH → 14-methyl-pentadecanoyl-ACP + NAD+ in the cytosol. 14-methyl-trans-pentadec-2-enoyl-ACPNAD+ oxidoreductase (A-specific) (EC 1.3.1.9), encoded by SA71_RS12685.
- 4-methyl-trans-pent-2-enoyl-ACP + H+ + NADH → 4-methyl-pentanoyl-ACP + NAD+ in the cytosol. 4-methyl-trans-pent-2-enoyl-ACPNAD+ oxidoreductase (A-specific) (EC 1.3.1.9), encoded by SA71_RS12685.
- 4-methyl-pentanoyl-ACP + H+ + Malonyl-[acyl-carrier protein] → 6-methyl-3-oxo-heptanoyl-ACP + acyl carrier protein + CO2 in the cytosol. 4-methyl-pentanoyl-ACPmalonyl-[acyl-carrier-protein] C-acyltransferase (decarboxylating) (EC 2.3.1.41), encoded by SA71_RS16010 and SA71_RS15990.
- 6-methyl-3-oxo-heptanoyl-ACP + H+ + NADPH ⇌ 6-methyl-3-hydroxy-heptanoyl-ACP + NADP+ in the cytosol. 6-methyl-3-oxo-heptanoyl-ACPNADP+ oxidoreductase (EC 1.1.1.100), encoded by SA71_RS16000.
- 6-methyl-trans-hept-2-enoyl-ACP + H+ + NADH → 6-methyl-heptanoyl-ACP + NAD+ in the cytosol. 6-methyl-trans-hept-2-enoyl-ACPNAD+ oxidoreductase (A-specific) (EC 1.3.1.9), encoded by SA71_RS12685.
- 6-methyl-heptanoyl-ACP + H+ + Malonyl-[acyl-carrier protein] → 8-methyl-3-oxo-nonanoyl-ACP + acyl carrier protein + CO2 in the cytosol. 6-methyl-heptanoyl-ACPmalonyl-[acyl-carrier-protein] C-acyltransferase (decarboxylating) (EC 2.3.1.41), encoded by SA71_RS16010 and SA71_RS15990.
- 8-methyl-3-oxo-nonanoyl-ACP + H+ + NADPH ⇌ 8-methyl-3-hydroxy-nonanoyl-ACP + NADP+ in the cytosol. 8-methyl-3-oxo-nonanoyl-ACPNADP+ oxidoreductase (EC 1.1.1.100), encoded by SA71_RS16000.
- 8-methyl-trans-non-2-enoyl-ACP + H+ + NADH → 8-methyl-nonanoyl-ACP + NAD+ in the cytosol. 8-methyl-trans-non-2-enoyl-ACPNAD+ oxidoreductase (A-specific) (EC 1.3.1.9), encoded by SA71_RS12685.
- 8-methyl-nonanoyl-ACP + H+ + Malonyl-[acyl-carrier protein] → 10-methyl-3-oxo-undecanoyl-ACP + acyl carrier protein + CO2 in the cytosol. 8-methyl-nonanoyl-ACPmalonyl-[acyl-carrier-protein] C-acyltransferase (decarboxylating) (EC 2.3.1.41), encoded by SA71_RS15990 and SA71_RS16010.
- 10-methyl-3-oxo-undecanoyl-ACP + H+ + NADPH ⇌ 10-methyl-3-hydroxy-undecanoyl-ACP + NADP+ in the cytosol. 10-methyl-3-oxo-undecanoyl-ACPNADP+ oxidoreductase (EC 1.1.1.100), encoded by SA71_RS16000.
- 2-Methylprop-2-enoyl-CoA + H2O → (S)-3-Hydroxyisobutyryl-CoA in the cytosol. 3-hydroxyacyl-CoA dehydratase (3-hydroxyisobutyryl-CoA) (EC 4.2.1.17), encoded by SA71_RS19360 or SA71_RS02450.
- 2-methylcrotonoyl-CoA(4-) + H2O ⇌ (2S,3S)-3-hydroxy-2-methylbutanoyl-CoA(4-) in the cytosol. 2-Methylprop-2-enoyl-CoA (2-Methylbut-2-enoyl-CoA) (EC 4.2.1.17), encoded by SA71_RS19360 or SA71_RS02450.
- (2S,3S)-3-hydroxy-2-methylbutanoyl-CoA(4-) + NAD+ ⇌ 2-methylacetoacetyl-CoA(4-) + H+ + NADH in the cytosol. 3-hydroxyacyl-CoA dehydrogenase (2-Methylacetoacetyl-CoA) (EC 1.1.1.35), encoded by ((SA71_RS02450 or SA71_RS19360) and unknown gene) or (SA71_RS02450 or SA71_RS19360).
- ATP + CoA + tetradecanoate (n-C14:0) → AMP + Diphosphate + Tetradecanoyl-CoA (n-C14:0CoA) in the cytosol. Fatty-Acid- Coenzyme A Ligase (Tetradecanoate) (EC 6.2.1.3), encoded by SA71_RS10675 or WP_001532413.1.
- ATP + CoA + Hexadecanoate (n-C16:0) → AMP + Palmitoyl-CoA (n-C16:0CoA) + Diphosphate in the cytosol. C160 Fatty Acid Activation (EC 6.2.1.3), encoded by SA71_RS10675 or WP_001532413.1.
- ATP + CoA + Hexadecenoate (n-C16:1) ⇌ AMP + Hexadecenoyl-CoA (n-C16:1CoA) + Diphosphate in the cytosol. Fatty-Acid- Coenzyme A Ligase (Hexadecenoate), encoded by SA71_RS10675 or WP_001532413.1.
- ATP + CoA + octadecanoate (n-C18:0) → AMP + Diphosphate + Stearoyl-CoA (n-C18:0CoA) in the cytosol. C180 Fatty Acid Activation (EC 6.2.1.3), encoded by SA71_RS10675 or WP_001532413.1.
- ATP + CoA + octadecenoate (n-C18:1) → AMP + Octadecenoyl-CoA (n-C18:1CoA) + Diphosphate in the cytosol. C181 Fatty Acid Activation (EC 6.2.1.3), encoded by SA71_RS10675 or WP_001532413.1.
- ATP + CoA + Fatty acid (Anteiso-C15:0) ⇌ fa4coa,Anteiso-C15:0 CoA Anteisopentadecanoyl-CoA + AMP + Diphosphate in the cytosol. fatty-acid--CoA ligase (ANTEISO15) (EC 6.2.1.3), encoded by SA71_RS10675 or WP_001532413.1.
- ATP + CoA + Fatty acid (Anteiso-C17:0) ⇌ fa12coa,Anteiso-C17:0 CoA Anteisoheptadecanoyl-CoA + AMP + Diphosphate in the cytosol. fatty-acid--CoA ligase (ANTEISO17) (EC 6.2.1.3), encoded by WP_001532413.1 or SA71_RS10675.
- ATP + CoA + Fatty acid (Iso-C14:0) ⇌ AMP + fa1coa,Iso-C14:0 CoA Isotetradecanoyl-CoA + Diphosphate in the cytosol. fatty-acid--CoA ligase (ISO14) (EC 6.2.1.3), encoded by SA71_RS10675 or WP_001532413.1.
- ATP + CoA + Fatty acid (Iso-C15:0) ⇌ AMP + fa3coa,Iso-C15:0 CoA Isopentadecanoyl-CoA + Diphosphate in the cytosol. fatty-acid--CoA ligase (ISO15) (EC 6.2.1.3), encoded by SA71_RS10675 or WP_001532413.1.
- ATP + CoA + Fatty acid (iso-C16:0) ⇌ AMP + fa6coa,Iso-C16:0 CoA Isohexadecanoyl-CoA + Diphosphate in the cytosol. fatty-acid--CoA ligase (ISO16) (EC 6.2.1.3), encoded by WP_001532413.1 or SA71_RS10675.
- ATP + CoA + Fatty acid (Iso-C17:0) ⇌ AMP + fa11coa, Iso-C17:0 CoA Isoheptadecanoyl-CoA + Diphosphate in the cytosol. fatty-acid--CoA ligase (ISO17) (EC 6.2.1.3), encoded by WP_001532413.1 or SA71_RS10675.
- Acetoacetyl-CoA + H+ + NADH ⇌ (S)-3-hydroxybutanoyl-CoA(4-) + NAD+ in the cytosol. 3-hydroxyacyl-CoA dehydrogenase (acetoacetyl-CoA) (EC 1.1.1.35), encoded by (unknown gene and (SA71_RS19360 or SA71_RS02450)) or (SA71_RS02450 or SA71_RS19360).
- (S)-3-hydroxybutanoyl-CoA(4-) ⇌ crotonoyl-CoA(4-) + H2O in the cytosol. 3-hydroxyacyl-CoA dehydratase (3-hydroxybutanoyl-CoA) (EC 4.2.1.17), encoded by SA71_RS19360 or SA71_RS02450.
- 3-Oxohexanoyl-CoA + H+ + NADH ⇌ (S)-3-Hydroxyhexanoyl-CoA + NAD+ in the cytosol. 3-hydroxyacyl-CoA dehydrogenase (3-oxohexanoyl-CoA) (EC 1.1.1.35), encoded by (unknown gene and (SA71_RS02450 or SA71_RS19360)) or (SA71_RS02450 or SA71_RS19360).
- 3-Oxooctanoyl-CoA + H+ + NADH ⇌ (S)-3-Hydroxyoctanoyl-CoA + NAD+ in the cytosol. 3-hydroxyacyl-CoA dehydrogenase (3-oxooctanoyl-CoA) (EC 1.1.1.35), encoded by (unknown gene and (SA71_RS19360 or SA71_RS02450)) or (SA71_RS19360 or SA71_RS02450).
- (S)-3-Hydroxyoctanoyl-CoA ⇌ H2O + trans-Oct-2-enoyl-CoA in the cytosol. 3-hydroxyacyl-CoA dehydratase (3-hydroxyoctanoyl-CoA) (EC 4.2.1.17), encoded by SA71_RS02450 or SA71_RS19360.
- 3-Oxodecanoyl-CoA + H+ + NADH ⇌ (S)-3-Hydroxydecanoyl-CoA + NAD+ in the cytosol. 3-hydroxyacyl-CoA dehydrogenase (3-oxodecanoyl-CoA) (EC 1.1.1.35), encoded by (unknown gene and (SA71_RS02450 or SA71_RS19360)) or (SA71_RS19360 or SA71_RS02450).
- (S)-3-Hydroxydecanoyl-CoA ⇌ trans-Dec-2-enoyl-CoA + H2O in the cytosol. 3-hydroxyacyl-CoA dehydratase (3-hydroxydecanoyl-CoA) (EC 4.2.1.17), encoded by SA71_RS19360 or SA71_RS02450.
- 3-Oxododecanoyl-CoA + H+ + NADH ⇌ (S)-3-Hydroxydodecanoyl-CoA + NAD+ in the cytosol. 3-hydroxyacyl-CoA dehydrogenase (3-oxododecanoyl-CoA) (EC 1.1.1.35), encoded by ((SA71_RS19360 or SA71_RS02450) and unknown gene) or (SA71_RS19360 or SA71_RS02450).
- (S)-3-Hydroxydodecanoyl-CoA ⇌ trans-Dodec-2-enoyl-CoA + H2O in the cytosol. 3-hydroxyacyl-CoA dehydratase (3-hydroxydodecanoyl-CoA) (EC 4.2.1.17), encoded by SA71_RS19360 or SA71_RS02450.
- 3-Oxotetradecanoyl-CoA + H+ + NADH ⇌ (S)-3-Hydroxytetradecanoyl-CoA + NAD+ in the cytosol. 3-hydroxyacyl-CoA dehydrogenase (3-oxotetradecanoyl-CoA) (EC 1.1.1.35), encoded by (unknown gene and (SA71_RS02450 or SA71_RS19360)) or (SA71_RS19360 or SA71_RS02450).
- (S)-3-Hydroxytetradecanoyl-CoA ⇌ H2O + trans-Tetradec-2-enoyl-CoA in the cytosol. 3-hydroxyacyl-CoA dehydratase (3-hydroxytetradecanoyl-CoA) (EC 4.2.1.17), encoded by SA71_RS02450 or SA71_RS19360.
- 3-oxopalmitoyl-CoA(4-) + H+ + NADH ⇌ (S)-3-Hydroxyhexadecanoyl-CoA + NAD+ in the cytosol. 3-hydroxyacyl-CoA dehydrogenase (3-oxohexadecanoyl-CoA) (EC 1.1.1.35), encoded by (unknown gene and (SA71_RS19360 or SA71_RS02450)) or (SA71_RS02450 or SA71_RS19360).
- (S)-3-Hydroxyhexadecanoyl-CoA ⇌ H2O + trans-Hexadec-2-enoyl-CoA in the cytosol. 3-hydroxyacyl-CoA dehydratase (3-hydroxyhexadecanoyl-CoA) (EC 4.2.1.17), encoded by SA71_RS02450 or SA71_RS19360.
- (3S)-3-Hydroxyadipyl-CoA + NAD+ → H+ + NADH + 3-Oxoadipyl-CoA in the cytosol. 3-hydroxyadipyl-CoA dehydrogenase (NADH) (EC 1.1.1.35), encoded by ((SA71_RS02450 or SA71_RS19360) and unknown gene) or (SA71_RS02450 or SA71_RS19360).
- Acetyl-ACP + H+ + Malonyl-[acyl-carrier protein] → acyl carrier protein + Acetoacetyl-ACP + CO2 in the cytosol. beta-ketoacyl-ACP synthase (EC 2.3.1.41), encoded by (SA71_RS16010 and SA71_RS15990) or SA71_RS02500.
- Acetoacetyl-ACP + H+ + NADPH ⇌ (3R)-3-Hydroxyacyl-[acyl-carrier protein] + NADP+ in the cytosol. 3-oxoacyl-[acyl-carrier-protein] reductase (n-C4:0) (EC 1.1.1.100), encoded by SA71_RS16000.
- (3R)-3-Hydroxyacyl-[acyl-carrier protein] → But-2-enoyl-[acyl-carrier protein] + H2O in the cytosol. 3-hydroxyacyl-[acyl-carrier-protein] dehydratase (n-C4:0) (EC 4.2.1.59), no gene assigned.
- But-2-enoyl-[acyl-carrier protein] + H+ + NADH → Butyryl-ACP (n-C4:0ACP) + NAD+ in the cytosol. enoyl-[acyl-carrier-protein] reductase (NADH) (n-C4:0) (EC 1.3.1.9), encoded by SA71_RS12685.
- Butyryl-ACP (n-C4:0ACP) + H+ + Malonyl-[acyl-carrier protein] → 3-Oxohexanoyl-[acyl-carrier protein] + acyl carrier protein + CO2 in the cytosol. 3-oxoacyl-[acyl-carrier-protein] synthase (n-C6:0) (EC 2.3.1.41), encoded by (SA71_RS16010 and SA71_RS15990) or SA71_RS02500.
- 3-Oxohexanoyl-[acyl-carrier protein] + H+ + NADPH ⇌ (R)-3-Hydroxyhexanoyl-[acyl-carrier protein] + NADP+ in the cytosol. 3-oxoacyl-[acyl-carrier-protein] reductase (n-C6:0) (EC 1.1.1.100), encoded by SA71_RS16000.
- (R)-3-Hydroxyhexanoyl-[acyl-carrier protein] → H2O + trans-Hex-2-enoyl-[acyl-carrier protein] in the cytosol. 3-hydroxyacyl-[acyl-carrier-protein] dehydratase (n-C6:0) (EC 4.2.1.59), no gene assigned.
- H+ + NADH + trans-Hex-2-enoyl-[acyl-carrier protein] → Hexanoyl-ACP (n-C6:0ACP) + NAD+ in the cytosol. enoyl-[acyl-carrier-protein] reductase (NADH) (n-C6:0) (EC 1.3.1.9), encoded by SA71_RS12685.
- H+ + Hexanoyl-ACP (n-C6:0ACP) + Malonyl-[acyl-carrier protein] → 3-Oxooctanoyl-[acyl-carrier protein] + acyl carrier protein + CO2 in the cytosol. 3-oxoacyl-[acyl-carrier-protein] synthase (n-C8:0) (EC 2.3.1.41), encoded by (SA71_RS15990 and SA71_RS16010) or SA71_RS02500.
- 3-Oxooctanoyl-[acyl-carrier protein] + H+ + NADPH ⇌ (R)-3-Hydroxyoctanoyl-[acyl-carrier protein] + NADP+ in the cytosol. 3-oxoacyl-[acyl-carrier-protein] reductase (n-C8:0) (EC 1.1.1.100), encoded by SA71_RS16000.
- (R)-3-Hydroxyoctanoyl-[acyl-carrier protein] → H2O + trans-Oct-2-enoyl-[acyl-carrier protein] in the cytosol. 3-hydroxyacyl-[acyl-carrier-protein] dehydratase (n-C8:0) (EC 4.2.1.59), no gene assigned.
- H+ + NADH + trans-Oct-2-enoyl-[acyl-carrier protein] → NAD+ + Octanoyl-ACP (n-C8:0ACP) in the cytosol. enoyl-[acyl-carrier-protein] reductase (NADH) (n-C8:0) (EC 1.3.1.9), encoded by SA71_RS12685.
- H+ + Malonyl-[acyl-carrier protein] + Octanoyl-ACP (n-C8:0ACP) → 3-Oxodecanoyl-[acyl-carrier protein] + acyl carrier protein + CO2 in the cytosol. 3-oxoacyl-[acyl-carrier-protein] synthase (n-C10:0) (EC 2.3.1.41), encoded by (SA71_RS15990 and SA71_RS16010) or SA71_RS02500.
- 3-Oxodecanoyl-[acyl-carrier protein] + H+ + NADPH ⇌ (R)-3-Hydroxydecanoyl-[acyl-carrier protein] + NADP+ in the cytosol. 3-oxoacyl-[acyl-carrier-protein] reductase (n-C10:0) (EC 1.1.1.100), encoded by SA71_RS16000.
- (R)-3-Hydroxydecanoyl-[acyl-carrier protein] → H2O + trans-Dec-2-enoyl-[acyl-carrier protein] in the cytosol. 3-hydroxyacyl-[acyl-carrier-protein] dehydratase (n-C10:0) (EC 4.2.1.59), no gene assigned.
- H+ + NADH + trans-Dec-2-enoyl-[acyl-carrier protein] → Decanoyl-ACP (n-C10:0ACP) + NAD+ in the cytosol. enoyl-[acyl-carrier-protein] reductase (NADH) (n-C10:0) (EC 1.3.1.9), encoded by SA71_RS12685.
- Decanoyl-ACP (n-C10:0ACP) + H+ + Malonyl-[acyl-carrier protein] → 3-Oxododecanoyl-[acyl-carrier protein] + acyl carrier protein + CO2 in the cytosol. 3-oxoacyl-[acyl-carrier-protein] synthase (n-C12:0) (EC 2.3.1.41), encoded by (SA71_RS15990 and SA71_RS16010) or SA71_RS02500.
- 3-Oxododecanoyl-[acyl-carrier protein] + H+ + NADPH ⇌ (R)-3-Hydroxydodecanoyl-[acyl-carrier protein] + NADP+ in the cytosol. 3-oxoacyl-[acyl-carrier-protein] reductase (n-C12:0) (EC 1.1.1.100), encoded by SA71_RS16000.
- (R)-3-Hydroxydodecanoyl-[acyl-carrier protein] → H2O + trans-Dodec-2-enoyl-[acyl-carrier protein] in the cytosol. 3-hydroxyacyl-[acyl-carrier-protein] dehydratase (n-C12:0) (EC 4.2.1.59), no gene assigned.
- H+ + NADH + trans-Dodec-2-enoyl-[acyl-carrier protein] → Dodecanoyl-ACP (n-C12:0ACP) + NAD+ in the cytosol. enoyl-[acyl-carrier-protein] reductase (NADH) (n-C12:0) (EC 1.3.1.9), encoded by SA71_RS12685.
- Dodecanoyl-ACP (n-C12:0ACP) + H+ + Malonyl-[acyl-carrier protein] → 3-Oxotetradecanoyl-[acyl-carrier protein] + acyl carrier protein + CO2 in the cytosol. 3-oxoacyl-[acyl-carrier-protein] synthase (n-C14:0) (EC 2.3.1.41), encoded by (SA71_RS16010 and SA71_RS15990) or SA71_RS02500.
- 3-Oxotetradecanoyl-[acyl-carrier protein] + H+ + NADPH ⇌ (R)-3-Hydroxytetradecanoyl-[acyl-carrier protein] + NADP+ in the cytosol. 3-oxoacyl-[acyl-carrier-protein] reductase (n-C14:0) (EC 1.1.1.100), encoded by SA71_RS16000.
- (R)-3-Hydroxytetradecanoyl-[acyl-carrier protein] → H2O + trans-Tetradec-2-enoyl-[acyl-carrier protein] in the cytosol. 3-hydroxyacyl-[acyl-carrier-protein] dehydratase (n-C14:0) (EC 4.2.1.59), no gene assigned.
- H+ + NADH + trans-Tetradec-2-enoyl-[acyl-carrier protein] → Myristoyl-ACP (n-C14:0ACP) + NAD+ in the cytosol. enoyl-[acyl-carrier-protein] reductase (NADH) (n-C14:0) (EC 1.3.1.9), encoded by SA71_RS12685.
- H+ + Malonyl-[acyl-carrier protein] + Myristoyl-ACP (n-C14:0ACP) → 3-Oxohexadecanoyl-[acyl-carrier protein] + acyl carrier protein + CO2 in the cytosol. 3-oxoacyl-[acyl-carrier-protein] synthase (n-C16:0) (EC 2.3.1.41), encoded by (SA71_RS15990 and SA71_RS16010) or SA71_RS02500.
- 3-Oxohexadecanoyl-[acyl-carrier protein] + H+ + NADPH ⇌ R-3-hydroxypalmitoyl-[acyl-carrier protein] + NADP+ in the cytosol. 3-oxoacyl-[acyl-carrier-protein] reductase (n-C16:0) (EC 1.1.1.100), encoded by SA71_RS16000.
- R-3-hydroxypalmitoyl-[acyl-carrier protein] → H2O + trans-Hexadec-2-enoyl-[acyl-carrier protein] in the cytosol. 3-hydroxyacyl-[acyl-carrier-protein] dehydratase (n-C16:0) (EC 4.2.1.59), no gene assigned.
- H+ + NADH + trans-Hexadec-2-enoyl-[acyl-carrier protein] → NAD+ + Palmitoyl-ACP (n-C16:0ACP) in the cytosol. enoyl-[acyl-carrier-protein] reductase (NADH) (n-C16:0) (EC 1.3.1.9), encoded by SA71_RS12685.
- H+ + Malonyl-[acyl-carrier protein] + Palmitoyl-ACP (n-C16:0ACP) → 3-Oxooctadecanoyl-[acyl-carrier protein] + acyl carrier protein + CO2 in the cytosol. 3-oxoacyl-[acyl-carrier-protein] synthase (n-C18:0) (EC 2.3.1.41), encoded by SA71_RS15990 and SA71_RS16010.
- 3-Oxooctadecanoyl-[acyl-carrier protein] + H+ + NADPH ⇌ (R)-3-Hydroxyoctadecanoyl-[acyl-carrier protein] + NADP+ in the cytosol. 3-oxoacyl-[acyl-carrier-protein] reductase (n-C18:0) (EC 1.1.1.100), encoded by SA71_RS16000.
- (R)-3-Hydroxyoctadecanoyl-[acyl-carrier protein] → H2O + trans-octadec-2-enoyl-[acyl-carrier protein] in the cytosol. 3-hydroxyacyl-[acyl-carrier-protein] dehydratase (n-C18:0) (EC 4.2.1.59), no gene assigned.
- H+ + NADH + trans-octadec-2-enoyl-[acyl-carrier protein] → NAD+ + Octadecanoyl-ACP (n-C18:0ACP) in the cytosol. enoyl-[acyl-carrier-protein] reductase (NADH) (n-C18:0) (EC 1.3.1.9), encoded by SA71_RS12685.
- docosanoylcoa + H2O ⇌ CoA + Behenic acid + H+ in the cytosol. Palmitoyl Coenzyme A Hydrolase, encoded by WP_000425488.1 or SA71_RS17560.
- H2O + tetracosanoyl-CoA (n-C24:0CoA) ⇌ CoA + H+ + lignocerate in the cytosol. Palmitoyl Coenzyme A Hydrolase (EC 3.1.2.2), encoded by WP_000425488.1 or SA71_RS17560.
- H2O + nervonyl coenzyme A ⇌ CoA + H+ + nervonate in the cytosol. RE3237, encoded by WP_000425488.1 or SA71_RS17560.
- 11-cis-eicosenoyl-CoA + H2O ⇌ Eicosenoic acid + CoA + H+ in the cytosol. RE3238, encoded by WP_000425488.1 or SA71_RS17560.
- cis-13-docosenoyl-CoA + H2O ⇌ CoA + docosenoic acid (C22:1) + H+ in the cytosol. RE3239, encoded by WP_000425488.1 or SA71_RS17560.

Genes: SA71_RS16000, SA71_RS15990, SA71_RS16010, SA71_RS02500, SA71_RS12685, SA71_RS19360, SA71_RS02450, SA71_RS10675, WP_001532413.1, WP_000425488.1, SA71_RS17560